One subsystem of CL_bin_1_pep (JianfengLiu1/Biohydrogen_GEMs_iMeta), a genome-scale metabolic model of an organism or community that the file does not name: 18 reactions and 11 genes.
The model file names no subsystems; reactions are grouped by the subsystem or pathway that their identifiers have in BiGG, VMH, KEGG or MetaCyc, so a group may be only a fragment of its pathway.

- D-Alanyl-D-alanine + H2O → 2 D-Alanine in the cytosol. D-alanine-D-alanine dipeptidase (EC 3.4.13.22), encoded by CL_bin_1_GM001013.
- L-alanine-L-glutamate + H2O → L-Alanine + L-Glutamate in the cytosol. L-alanyl-gamma-L-glutamate peptidase (EC 3.4.13.18), encoded by CL_bin_1_GM000174.
- H2O + Two disacharide linked murein units, pentapeptide crosslinked tetrapeptide (A2pm->D-ala) (middle of chain) → Two linked disacharide pentapeptide and tetrapeptide murein units (uncrosslinked, middle of chain) in the periplasm. Murein D,D-endopeptidase (murein5px4p) (periplasm), encoded by CL_bin_1_GM002184.
- H2O + Three disacharide linked murein units (tetrapeptide crosslinked tetrapeptide (A2pm->D-ala) & tetrapeptide corsslinked tetrapeptide (A2pm->D-ala)) (middle of chain) → Three disacharide linked murein units (tetrapeptide crosslinked tetrapeptide (A2pm->D-ala), one uncrosslinked tetrapaptide) (middle of chain) in the periplasm. Murein D,D-endopeptidase (murein4px4px4p) (periplasm), encoded by CL_bin_1_GM002184.
- Three disacharide linked murein units (tetrapeptide crosslinked tetrapeptide (A2pm->D-ala), one uncrosslinked tetrapaptide) (middle of chain) → N-Acetyl-D-glucosamine(anhydrous)N-Acetylmuramyl-tetrapeptide + Two disacharide linked murein units, tetrapeptide corsslinked tetrapeptide (A2pm->D-ala) (middle of chain) in the periplasm. Murein lytic transglycosylase (murein4px4p4p) (periplasm), encoded by CL_bin_1_GM000044.
- N-Acetyl-D-glucosamine(anhydrous)N-Acetylmuramyl-tetrapeptide + H2O → L-alanine-D-glutamate-meso-2,6-diaminoheptanedioate-D-alanine + N-Acetyl-D-glucosamine(anhydrous)N-Acetylmuramic acid in the periplasm. N-Acetyl-D-glucosamine(anhydrous)N-Acetylmuramyl-tetrapeptide amidase (periplasm), encoded by CL_bin_1_GM001374.
- L-alanine-D-glutamate-meso-2,6-diaminoheptanedioate-D-alanine [periplasm] + ATP [cytosol] + H2O [cytosol] → L-alanine-D-glutamate-meso-2,6-diaminoheptanedioate-D-alanine [cytosol] + ADP [cytosol] + H+ [cytosol] + Phosphate [cytosol]. Tetrapeptide (LalaDgluMdapDala) transport via ABC system (periplasm), encoded by CL_bin_1_GM000298.
- L-alanine-D-glutamate-meso-2,6-diaminoheptanedioate-D-alanine + ATP + UDP-N-acetylmuramate → ADP + H+ + Phosphate + UDP-N-acetylmuramoyl-L-alanyl-D-gamma-glutamyl-meso-2,6-diaminopimelate-D-alanine in the cytosol. UDP-N-acetylmuramate:L-alanyl-gamma-D-glutamyl-meso-diaminopimelate-D-alanine ligase, encoded by CL_bin_1_GM001400.
- H2O + UDP-N-acetylmuramoyl-L-alanyl-D-gamma-glutamyl-meso-2,6-diaminopimelate-D-alanine → D-Alanine + UDP-N-acetylmuramoyl-L-alanyl-D-gamma-glutamyl-meso-2,6-diaminopimelate in the cytosol. UDP-N-acetylmuramoyl-L-alanyl-D-gamma-glutamyl-meso-2,6-diaminopimelate-D-alanine L,D-carboxypeptidase, no gene assigned.
- H2O + Two disacharide linked murein units, tetrapeptide corsslinked tetrapeptide (A2pm->D-ala) (middle of chain) → Two linked disacharide tetrapeptide murein units (uncrosslinked, middle of chain) in the periplasm. Murein D,D-endopeptidase (murein4px4p) (periplasm), encoded by CL_bin_1_GM002184.
- Two linked disacharide tetrapeptide murein units (uncrosslinked, middle of chain) → 2 N-Acetyl-D-glucosamine(anhydrous)N-Acetylmuramyl-tetrapeptide in the periplasm. Murein lytic transglycosylase (murein4p4p) (periplasm), encoded by CL_bin_1_GM000044.
- H2O + Two disacharide linked murein units, tripeptide crosslinked tripeptide (A2pm->A2pm) (middle of chain) → Two linked disacharide tripeptide murein units (uncrosslinked, middle of chain) in the periplasm. Murein L,D-endopeptidase (murein3px3p) (periplasm), encoded by CL_bin_1_GM001037 or CL_bin_1_GM001041 or CL_bin_1_GM001729 or CL_bin_1_GM001741.
- Two linked disacharide tripeptide murein units (uncrosslinked, middle of chain) → 2 N-Acetyl-D-glucosamine(anhydrous)N-Acetylmuramyl-tripeptide in the periplasm. Murein lytic transglycosylase (murein3p3p) (periplasm), encoded by CL_bin_1_GM000044.
- N-Acetyl-D-glucosamine(anhydrous)N-Acetylmuramyl-tripeptide + H2O → L-alanine-D-glutamate-meso-2,6-diaminoheptanedioate + N-Acetyl-D-glucosamine(anhydrous)N-Acetylmuramic acid in the periplasm. N-Acetyl-D-glucosamine(anhydrous)N-Acetylmuramyl-tripeptide amidase (periplasm), encoded by CL_bin_1_GM001374.
- L-alanine-D-glutamate-meso-2,6-diaminoheptanedioate [periplasm] + ATP [cytosol] + H2O [cytosol] → L-alanine-D-glutamate-meso-2,6-diaminoheptanedioate [cytosol] + ADP [cytosol] + H+ [cytosol] + Phosphate [cytosol]. Tripeptide (LalaDgluMdap) transport via ABC system (periplasm), encoded by CL_bin_1_GM000298.
- L-alanine-D-glutamate-meso-2,6-diaminoheptanedioate + ATP + UDP-N-acetylmuramate → ADP + H+ + Phosphate + UDP-N-acetylmuramoyl-L-alanyl-D-gamma-glutamyl-meso-2,6-diaminopimelate in the cytosol. UDP-N-acetylmuramate:L-alanyl-gamma-D-glutamyl-meso-diaminopimelate ligase, encoded by CL_bin_1_GM001400.
- H2O + Two disacharide linked murein units, pentapeptide corsslinked tripeptide (A2pm->A2pm) (middle of chain) → Two linked disacharide pentapeptide and tripeptide murein units (uncrosslinked, middle of chain) in the periplasm. Murein L,D-endopeptidase (murein5px3p) (periplasm), encoded by CL_bin_1_GM001037 or CL_bin_1_GM001041 or CL_bin_1_GM001729 or CL_bin_1_GM001741.
- Two linked disacharide tetrapeptide and tripeptide murein units (uncrosslinked, middle of chain) → N-Acetyl-D-glucosamine(anhydrous)N-Acetylmuramyl-tripeptide + N-Acetyl-D-glucosamine(anhydrous)N-Acetylmuramyl-tetrapeptide in the periplasm. Murein lytic transglycosylase (murein4p3p) (periplasm), encoded by CL_bin_1_GM000044.

Genes: CL_bin_1_GM000298, CL_bin_1_GM001374, CL_bin_1_GM001013, CL_bin_1_GM000174, CL_bin_1_GM002184, CL_bin_1_GM001037, CL_bin_1_GM001041, CL_bin_1_GM001729, CL_bin_1_GM001741, CL_bin_1_GM000044, CL_bin_1_GM001400

Subsystem: Murein Recycling